bin14_IDBA_re-assembly_contigs.fa_assembly.RAST.mdl (vicru93/Community-scale-metabolic-modelling-in-AD), a genome-scale metabolic model of an organism or community that the file does not name: subsystems with one or two reactions
The model file names no subsystems; reactions are grouped by the subsystem or pathway that their identifiers have in BiGG, VMH, KEGG or MetaCyc, so a group may be only a fragment of its pathway.

Amino Acid Metabolism
1. aminopeptidase (rxn12637_c0), EC 3.4.13.18
   H2O + gly-asp-L <-> Glycine + L-Aspartate  (cytosol)
   Genes: bin14_IDBA_re-assembly_contigs.fa_assembly.RAST.CDS.78 and bin14_IDBA_re-assembly_contigs.fa_assembly.RAST.CDS.78_mRNA
2. methionyl aminopeptidase (rxn12634_c0)
   H2O + gly-glu-L <-> L-Glutamate + Glycine  (cytosol)
   Genes: bin14_IDBA_re-assembly_contigs.fa_assembly.RAST.CDS.78 and bin14_IDBA_re-assembly_contigs.fa_assembly.RAST.CDS.78_mRNA

Oxidative Phosphorylation
1. succinate dehyrdogenase (rxn10126_c0)
   FADH2 + Ubiquinone-8 -> FAD + H+ + Ubiquinol-8  (cytosol)
   Genes: bin14_IDBA_re-assembly_contigs.fa_assembly.RAST.CDS.744_mRNA and bin14_IDBA_re-assembly_contigs.fa_assembly.RAST.CDS.744
2. hydrogenase (ubiquinone-8: 2 protons) (periplasm) (rxn08734_c0), EC 1.18.99.1
   2 H+ [cytosol] + H2 [cytosol] + Ubiquinone-8 [cytosol] -> 2 H+ [extracellular space] + Ubiquinol-8 [cytosol]
   Genes: bin14_IDBA_re-assembly_contigs.fa_assembly.RAST.CDS.236_mRNA and bin14_IDBA_re-assembly_contigs.fa_assembly.RAST.CDS.236

superpathway of (Kdo)2-lipid A biosynthesis
1. D-arabinose-5-phosphate aldose-ketose-isomerase (rxn01117_c0), EC 5.3.1.13
   D-Arabinose5-phosphate <-> D-Ribulose5-phosphate  (cytosol)
   Genes: bin14_IDBA_re-assembly_contigs.fa_assembly.RAST.CDS.1803 and bin14_IDBA_re-assembly_contigs.fa_assembly.RAST.CDS.1803_mRNA

(aminomethyl)phosphonate degradation
1. diphosphate phosphohydrolase (rxn00001_c0), EC 3.6.1.1
   H2O + PPi -> 2 Phosphate + H+  (cytosol)
   Genes: bin14_IDBA_re-assembly_contigs.fa_assembly.RAST.CDS.1636 and bin14_IDBA_re-assembly_contigs.fa_assembly.RAST.CDS.1636_mRNA

Cysteine Metabolism
1. O3-acetyl-L-serine:thiosulfate 2-amino-2-carboxyethyltransferase (reducing, L-cysteine-forming) (rxn05733_c0), EC 2.5.1.47, 2.5.1.49
   H2S2O3 + O-Acetyl-L-serine + trdrd -> Acetate + H+ + Sulfite + L-Cysteine + trdox  (cytosol)
   Genes: bin14_IDBA_re-assembly_contigs.fa_assembly.RAST.CDS.1443_mRNA and bin14_IDBA_re-assembly_contigs.fa_assembly.RAST.CDS.1443
2. Adenosine 3',5'-bisphosphate 3'-phosphohydrolase (rxn00137_c0), EC 3.1.3.7
   H2O + Adenosine 3-5-bisphosphate -> Phosphate + AMP  (cytosol)
   Genes: bin14_IDBA_re-assembly_contigs.fa_assembly.RAST.CDS.823 and bin14_IDBA_re-assembly_contigs.fa_assembly.RAST.CDS.823_mRNA

Inositol phosphate metabolism
1. 1D-myo-Inositol 1-phosphate phosphohydrolase (rxn00881_c0), EC 3.1.3.25
   H2O + Inositol 1-phosphate -> Phosphate + L-Inositol  (cytosol)
   Genes: bin14_IDBA_re-assembly_contigs.fa_assembly.RAST.CDS.782 and bin14_IDBA_re-assembly_contigs.fa_assembly.RAST.CDS.782_mRNA
2. 1D-myo-Inositol 4-phosphate phosphohydrolase (rxn00882_c0), EC 3.1.3.25
   H2O + Inositol 4-phosphate -> Phosphate + L-Inositol  (cytosol)
   Genes: bin14_IDBA_re-assembly_contigs.fa_assembly.RAST.CDS.782 and bin14_IDBA_re-assembly_contigs.fa_assembly.RAST.CDS.782_mRNA

Selenoamino acid metabolism
1. ATP:L-selenomethione S-adenosyltransferase (rxn03264_c0), EC 2.5.1.6
   H2O + ATP + Selenomethionine -> Phosphate + PPi + H+ + Se-Adenosylselenomethionine  (cytosol)
   Genes: bin14_IDBA_re-assembly_contigs.fa_assembly.RAST.CDS.1892 and bin14_IDBA_re-assembly_contigs.fa_assembly.RAST.CDS.1892_mRNA

L-lysine biosynthesis I
1. L-Aspartate-4-semialdehyde hydro-lyase (adding pyruvate and cyclizing) (rxn01644_c0), EC 4.2.1.52
   Pyruvate + L-Aspartate4-semialdehyde -> 2 H2O + H+ + Dihydrodipicolinate  (cytosol)
   Genes: bin14_IDBA_re-assembly_contigs.fa_assembly.RAST.CDS.1184_mRNA and bin14_IDBA_re-assembly_contigs.fa_assembly.RAST.CDS.1184

Carbon fixation in photosynthetic organisms
1. Sedoheptulose 1,7-bisphosphate D-glyceraldehyde-3-phosphate-lyase (rxn01334_c0), EC 4.1.2.13, 4.1.2.-
   Sedoheptulose 1,7-bisphosphate <-> Glycerone-phosphate + D-Erythrose4-phosphate  (cytosol)
   Genes: bin14_IDBA_re-assembly_contigs.fa_assembly.RAST.CDS.502 and bin14_IDBA_re-assembly_contigs.fa_assembly.RAST.CDS.502_mRNA
2. D-Fructose 6-phosphate:D-glyceraldehyde-3-phosphate glycolaldehyde transferase (rxn00785_c0), EC 2.2.1.1
   D-fructose-6-phosphate + Glyceraldehyde3-phosphate <-> D-Xylulose5-phosphate + D-Erythrose4-phosphate  (cytosol)
   Genes: bin14_IDBA_re-assembly_contigs.fa_assembly.RAST.CDS.1746_mRNA and bin14_IDBA_re-assembly_contigs.fa_assembly.RAST.CDS.1746

Lipoic acid metabolism
1. ATP:lipoate adenylyltransferase (rxn07584_c0), EC 2.7.7.63
   ATP + Lipoate -> PPi + Lipoyl-AMP  (cytosol)
   Genes: bin14_IDBA_re-assembly_contigs.fa_assembly.RAST.CDS.317 and bin14_IDBA_re-assembly_contigs.fa_assembly.RAST.CDS.317_mRNA
2. ATP:lipoate adenylyltransferase (rxn15699_c0), EC 2.7.7.63
   ATP + (R)-Lipoic acid -> PPi + Lipoyl-AMP  (cytosol)
   Genes: bin14_IDBA_re-assembly_contigs.fa_assembly.RAST.CDS.317 and bin14_IDBA_re-assembly_contigs.fa_assembly.RAST.CDS.317_mRNA

Biotin metabolism
1. Biotin:CoA ligase (AMP-forming) (rxn00792_c0), EC 6.3.4.9, 6.3.4.10, 6.3.4.11, 6.2.1.11, 6.3.4.15
   ATP + BIOT -> PPi + Biotinyl-5-AMP  (cytosol)
   Genes: bin14_IDBA_re-assembly_contigs.fa_assembly.RAST.CDS.296
2. Biotinyl-5'-AMP:apo-[carboxylase] ligase (AMP-forming) (rxn06864_c0), EC 6.3.4.11, 6.3.4.9, 6.3.4.15, 6.3.4.10
   Biotinyl-5-AMP + Apo-[carboxylase] <-> AMP + H+ + Holo-[carboxylase]  (cytosol)
   Genes: bin14_IDBA_re-assembly_contigs.fa_assembly.RAST.CDS.296

superoxide radicals degradation
1. Superoxide:superoxide oxidoreductase (rxn00206_c0), EC 1.15.1.1
   O2 + H2O2 -> 2 H+ + 2 O2-  (cytosol)
   Genes: bin14_IDBA_re-assembly_contigs.fa_assembly.RAST.CDS.646 and bin14_IDBA_re-assembly_contigs.fa_assembly.RAST.CDS.646_mRNA and bin14_IDBA_re-assembly_contigs.fa_assembly.RAST.CDS.1573 and bin14_IDBA_re-assembly_contigs.fa_assembly.RAST.CDS.1573_mRNA

Lysine degradation
1. L-Lysine 2,3-aminomutase (rxn00321_c0), EC 5.4.3.2
   L-Lysine <-> L-beta-Lysine  (cytosol)
   Genes: bin14_IDBA_re-assembly_contigs.fa_assembly.RAST.CDS.1916 and bin14_IDBA_re-assembly_contigs.fa_assembly.RAST.CDS.1322 and bin14_IDBA_re-assembly_contigs.fa_assembly.RAST.CDS.1322_mRNA and bin14_IDBA_re-assembly_contigs.fa_assembly.RAST.CDS.1916_mRNA
2. 6-Amino-2-oxohexanoate cyclation (rxn02916_c0)
   2-Oxo-6-aminocaproate -> H2O + H+ + delta1-Piperideine-2-carboxylate  (cytosol)

Citric Acid Cycle
1. fumarate reductase (rxn08527_c0), EC 1.3.99.1
   Fumarate + Menaquinol 8 <-> Succinate + Menaquinone 8  (cytosol)
   Genes: bin14_IDBA_re-assembly_contigs.fa_assembly.RAST.CDS.744_mRNA and bin14_IDBA_re-assembly_contigs.fa_assembly.RAST.CDS.744
2. fumarate reductase (rxn08528_c0), EC 1.3.99.1
   Fumarate + 2-Demethylmenaquinol 8 <-> Succinate + 2-Demethylmenaquinone 8  (cytosol)
   Genes: bin14_IDBA_re-assembly_contigs.fa_assembly.RAST.CDS.744_mRNA and bin14_IDBA_re-assembly_contigs.fa_assembly.RAST.CDS.744

Respiration
1. polyphosphate kinase (rxn09176_c0), EC 2.7.4.1
   ATP + Phosphate <-> ADP + PPi  (cytosol)
   Genes: bin14_IDBA_re-assembly_contigs.fa_assembly.RAST.CDS.575 and bin14_IDBA_re-assembly_contigs.fa_assembly.RAST.CDS.1256 and bin14_IDBA_re-assembly_contigs.fa_assembly.RAST.CDS.575_mRNA and bin14_IDBA_re-assembly_contigs.fa_assembly.RAST.CDS.1256_mRNA
2. polyphosphate kinase (rxn00104_c0), EC 2.7.4.1
   ATP + PPi + H+ <-> ADP + Triphosphate  (cytosol)
   Genes: bin14_IDBA_re-assembly_contigs.fa_assembly.RAST.CDS.575 and bin14_IDBA_re-assembly_contigs.fa_assembly.RAST.CDS.1256 and bin14_IDBA_re-assembly_contigs.fa_assembly.RAST.CDS.575_mRNA and bin14_IDBA_re-assembly_contigs.fa_assembly.RAST.CDS.1256_mRNA

Oxidoreduction of electron transfer metabolites
1. NADH dehydrogenase (ubiquinone-8 & 3.5 protons) (rxn10122_c0), EC 1.6.5.3
   NADH [cytosol] + 4.5 H+ [cytosol] + Ubiquinone-8 [cytosol] -> NAD [cytosol] + 3.5 H+ [extracellular space] + Ubiquinol-8 [cytosol]
   Genes: bin14_IDBA_re-assembly_contigs.fa_assembly.RAST.CDS.1515_mRNA and bin14_IDBA_re-assembly_contigs.fa_assembly.RAST.CDS.1512_mRNA and bin14_IDBA_re-assembly_contigs.fa_assembly.RAST.CDS.1513_mRNA and bin14_IDBA_re-assembly_contigs.fa_assembly.RAST.CDS.1515 and bin14_IDBA_re-assembly_contigs.fa_assembly.RAST.CDS.1512 and bin14_IDBA_re-assembly_contigs.fa_assembly.RAST.CDS.1513 and bin14_IDBA_re-assembly_contigs.fa_assembly.RAST.CDS.1514 and bin14_IDBA_re-assembly_contigs.fa_assembly.RAST.CDS.1514_mRNA

rubber biosynthesis
1. Farnesyl diphosphate:Isopentenyl diphosphate farnesyl cistransferase (rxn03843_c0), EC 2.5.1.-
   Isopentenyldiphosphate + Farnesyldiphosphate -> PPi + H+ + trans,trans,cis-Geranylgeranyl diphosphate  (cytosol)
   Genes: bin14_IDBA_re-assembly_contigs.fa_assembly.RAST.CDS.93 and bin14_IDBA_re-assembly_contigs.fa_assembly.RAST.CDS.93_mRNA

Tryptophan metabolism
1. L-tryptophan indole-lyase (deaminating; pyruvate-forming) (rxn00473_c0), EC 4.1.99.1
   H2O + L-Tryptophan -> NH3 + Pyruvate + indol  (cytosol)
   Genes: bin14_IDBA_re-assembly_contigs.fa_assembly.RAST.CDS.1300 and bin14_IDBA_re-assembly_contigs.fa_assembly.RAST.CDS.1300_mRNA
2. rxn02989 (rxn02989_c0)
   2-Amino-3-carboxymuconate semialdehyde -> H2O + Quinolinate  (cytosol)

Butanoate metabolism
1. rxn02527 (rxn02527_c0), EC 1.1.1.-
   NADH + H+ + Butanal -> NAD + n-Butanol  (cytosol)
   Genes: bin14_IDBA_re-assembly_contigs.fa_assembly.RAST.CDS.1749_mRNA and bin14_IDBA_re-assembly_contigs.fa_assembly.RAST.CDS.1749
2. Acetoacetate:CoA ligase (AMP-forming) (rxn00988_c0), EC 6.2.1.16
   ATP + CoA + Acetoacetate -> PPi + AMP + H+ + Acetoacetyl-CoA  (cytosol)
   Genes: bin14_IDBA_re-assembly_contigs.fa_assembly.RAST.CDS.1079 and bin14_IDBA_re-assembly_contigs.fa_assembly.RAST.CDS.50 and bin14_IDBA_re-assembly_contigs.fa_assembly.RAST.CDS.1079_mRNA and bin14_IDBA_re-assembly_contigs.fa_assembly.RAST.CDS.980_mRNA and bin14_IDBA_re-assembly_contigs.fa_assembly.RAST.CDS.980 and bin14_IDBA_re-assembly_contigs.fa_assembly.RAST.CDS.50_mRNA

heterolactic fermentation
1. rxn11040 (rxn11040_c0), EC 1.1.1.343, 1.1.1.44
   NAD + 6-Phospho-D-gluconate -> NADH + CO2 + D-Ribulose5-phosphate  (cytosol)
   Genes: bin14_IDBA_re-assembly_contigs.fa_assembly.RAST.CDS.1595_mRNA and bin14_IDBA_re-assembly_contigs.fa_assembly.RAST.CDS.1595

adenosylcobalamin biosynthesis II (aerobic)
1. S-adenosyl-L-methionine:uroporphyrinogen-III C-methyltransferase (rxn05005_c0), EC 2.1.1.107
   S-Adenosyl-L-methionine + UroporphyrinogenIII <-> S-Adenosyl-homocysteine + H+ + Precorrin 1  (cytosol)
   Genes: bin14_IDBA_re-assembly_contigs.fa_assembly.RAST.CDS.1062
2. S-adenosyl-L-methionine:precorrin-1 C-methyltransferase (rxn05006_c0), EC 2.1.1.107
   S-Adenosyl-L-methionine + Precorrin 1 <-> S-Adenosyl-homocysteine + Precorrin 2  (cytosol)
   Genes: bin14_IDBA_re-assembly_contigs.fa_assembly.RAST.CDS.1062

Transport, Mitochondrial
1. Inorganic phosphate transporter (rxn05312_c0), EC 2.A.20.-.-
   Phosphate [cytosol] + H+ [cytosol] -> Phosphate [extracellular space] + H+ [extracellular space]
   Genes: bin14_IDBA_re-assembly_contigs.fa_assembly.RAST.CDS.1224_mRNA and bin14_IDBA_re-assembly_contigs.fa_assembly.RAST.CDS.1714 and bin14_IDBA_re-assembly_contigs.fa_assembly.RAST.CDS.1714_mRNA and bin14_IDBA_re-assembly_contigs.fa_assembly.RAST.CDS.1224
2. acetaldehyde transport via diffusion (extracellular to periplasm) (rxn08032_c0)
   Acetaldehyde [cytosol] <-> Acetaldehyde [extracellular space]

acetoin degradation
1. acetyl-CoA:acetoin O-acetyltransferase (rxn09953_c0), EC 2.3.1.190
   NAD + CoA + ACTN <-> NADH + Acetyl-CoA + H+ + Acetaldehyde  (cytosol)
   Genes: bin14_IDBA_re-assembly_contigs.fa_assembly.RAST.CDS.350

enterobacterial common antigen biosynthesis
1. UDP-N-acetyl-D-glucosamine:undecaprenyl-phosphate N-acetyl-D-glucosamine phosphotransferase (rxn08040_c0), EC 2.7.8.33
   UDP-N-acetylglucosamine + Undecaprenylphosphate <-> UMP + Undecaprenyl diphospho N-acetyl-glucosamine  (cytosol)
   Genes: bin14_IDBA_re-assembly_contigs.fa_assembly.RAST.CDS.579 and bin14_IDBA_re-assembly_contigs.fa_assembly.RAST.CDS.579_mRNA

Carotenoid biosynthesis
1. 7,9,7',9'-tetracis-lycopene cis-trans-isomerase (rxn07343_c0), EC 5.2.1.-, 5.2.1.13
   7,9,7',9'-Tetra-cis-lycopene <-> Lycopene  (cytosol)
   Genes: bin14_IDBA_re-assembly_contigs.fa_assembly.RAST.CDS.150 and bin14_IDBA_re-assembly_contigs.fa_assembly.RAST.CDS.150_mRNA

aerobic respiration I (cytochrome c)
1. fumarate reductase complex (i.e. FRD, involved in anaerobic respiration, repressed in aerobic respiration) (rxn09272_c0), EC 1.3.5.1, 1.3.99.1
   Succinate + Ubiquinone-8 -> Fumarate + Ubiquinol-8  (cytosol)
   Genes: bin14_IDBA_re-assembly_contigs.fa_assembly.RAST.CDS.744_mRNA and bin14_IDBA_re-assembly_contigs.fa_assembly.RAST.CDS.745_mRNA and bin14_IDBA_re-assembly_contigs.fa_assembly.RAST.CDS.744 and bin14_IDBA_re-assembly_contigs.fa_assembly.RAST.CDS.745

long-chain fatty acid activation
1. acyl-coenzyme A ligase (rxn09449_c0), EC 6.2.1.3
   ATP + CoA + ocdca -> PPi + AMP + H+ + strcoa  (cytosol)
   Genes: bin14_IDBA_re-assembly_contigs.fa_assembly.RAST.CDS.1079 and bin14_IDBA_re-assembly_contigs.fa_assembly.RAST.CDS.50 and bin14_IDBA_re-assembly_contigs.fa_assembly.RAST.CDS.1079_mRNA and bin14_IDBA_re-assembly_contigs.fa_assembly.RAST.CDS.980_mRNA and bin14_IDBA_re-assembly_contigs.fa_assembly.RAST.CDS.980 and bin14_IDBA_re-assembly_contigs.fa_assembly.RAST.CDS.50_mRNA
2. acyl-coenzyme A ligase (rxn05736_c0), EC 6.2.1.3
   ATP + CoA + Myristic acid -> PPi + AMP + H+ + Myristoyl-CoA  (cytosol)
   Genes: bin14_IDBA_re-assembly_contigs.fa_assembly.RAST.CDS.1079 and bin14_IDBA_re-assembly_contigs.fa_assembly.RAST.CDS.50 and bin14_IDBA_re-assembly_contigs.fa_assembly.RAST.CDS.1079_mRNA and bin14_IDBA_re-assembly_contigs.fa_assembly.RAST.CDS.980_mRNA and bin14_IDBA_re-assembly_contigs.fa_assembly.RAST.CDS.980 and bin14_IDBA_re-assembly_contigs.fa_assembly.RAST.CDS.50_mRNA

TCA cycle
1. Dihydrolipoamide:NAD+ oxidoreductase (rxn01241_c0), EC 1.8.1.4
   NAD + Dihydrolipoamide <-> NADH + H+ + Lipoamide  (cytosol)
   Genes: bin14_IDBA_re-assembly_contigs.fa_assembly.RAST.CDS.683 or bin14_IDBA_re-assembly_contigs.fa_assembly.RAST.CDS.683

Carbon fixation pathways in prokaryotes
1. Succinate:(acceptor) oxidoreductase (rxn00288_c0), EC 1.3.99.1
   FAD + Succinate + H+ -> Fumarate + FADH2  (cytosol)
   Genes: bin14_IDBA_re-assembly_contigs.fa_assembly.RAST.CDS.744_mRNA and bin14_IDBA_re-assembly_contigs.fa_assembly.RAST.CDS.744

trehalose biosynthesis I
1. UDPglucose:D-glucose-6-phosphate 1-alpha-D-glucosyltransferase (rxn00605_c0), EC 2.4.1.15
   UDP-glucose + D-glucose-6-phosphate <-> UDP + Trehalose 6-phosphate  (cytosol)
   Genes: bin14_IDBA_re-assembly_contigs.fa_assembly.RAST.CDS.816

Nucleotide Metabolism
1. adenylate kinase (Inorganic triphosphate) (rxn10052_c0)
   AMP + Triphosphate <-> ADP + PPi  (cytosol)
   Genes: bin14_IDBA_re-assembly_contigs.fa_assembly.RAST.CDS.393 and bin14_IDBA_re-assembly_contigs.fa_assembly.RAST.CDS.393_mRNA

Aminobenzoate degradation
1. 4-Nitrophenyl phosphate phosphohydrolase (rxn02166_c0), EC 3.1.3.1, 3.1.3.2, 3.1.3.41
   H2O + 4-Nitrophenyl phosphate -> Phosphate + PNP  (cytosol)
   Genes: bin14_IDBA_re-assembly_contigs.fa_assembly.RAST.CDS.1614_mRNA and bin14_IDBA_re-assembly_contigs.fa_assembly.RAST.CDS.1473_mRNA and bin14_IDBA_re-assembly_contigs.fa_assembly.RAST.CDS.1473 and bin14_IDBA_re-assembly_contigs.fa_assembly.RAST.CDS.1614

9-decynoate biosynthesis
1. acyl-[acyl-carrier-protein] synthetase  (n-C10:0) (rxn08021_c0), EC 6.2.1.20
   ATP + Decanoate + ACP -> PPi + AMP + H+ + Decanoyl-ACP  (cytosol)
   Genes: bin14_IDBA_re-assembly_contigs.fa_assembly.RAST.CDS.1510 and bin14_IDBA_re-assembly_contigs.fa_assembly.RAST.CDS.953 and bin14_IDBA_re-assembly_contigs.fa_assembly.RAST.CDS.1510_mRNA and bin14_IDBA_re-assembly_contigs.fa_assembly.RAST.CDS.159 and bin14_IDBA_re-assembly_contigs.fa_assembly.RAST.CDS.953_mRNA and bin14_IDBA_re-assembly_contigs.fa_assembly.RAST.CDS.159_mRNA

Cofactor and Prosthetic Group Metabolism
1. hydrogen peroxide reductase (thioredoxin) (rxn09296_c0), EC 1.11.1.-
   H2O2 + trdrd -> 2 H2O + trdox  (cytosol)
   Genes: bin14_IDBA_re-assembly_contigs.fa_assembly.RAST.CDS.531 and bin14_IDBA_re-assembly_contigs.fa_assembly.RAST.CDS.531_mRNA

sedoheptulose bisphosphate bypass
1. ATP:Sedoheptulose 7-phosphate 1-phosphotransferase (rxn01343_c0), EC 2.7.1.11
   ATP + Sedoheptulose7-phosphate -> ADP + H+ + Sedoheptulose 1,7-bisphosphate  (cytosol)
   Genes: bin14_IDBA_re-assembly_contigs.fa_assembly.RAST.CDS.402 and bin14_IDBA_re-assembly_contigs.fa_assembly.RAST.CDS.182 and bin14_IDBA_re-assembly_contigs.fa_assembly.RAST.CDS.1243 and bin14_IDBA_re-assembly_contigs.fa_assembly.RAST.CDS.1243_mRNA and bin14_IDBA_re-assembly_contigs.fa_assembly.RAST.CDS.182_mRNA and bin14_IDBA_re-assembly_contigs.fa_assembly.RAST.CDS.402_mRNA

pentose phosphate pathway (oxidative branch) I
1. D-glucose-6-phosphate:NADP+ 1-oxidoreductase (rxn00604_c0), EC 1.1.1.49, 1.1.1.363
   NADP + D-glucose-6-phosphate -> NADPH + H+ + 6-phospho-D-glucono-1-5-lactone  (cytosol)
   Genes: bin14_IDBA_re-assembly_contigs.fa_assembly.RAST.CDS.572 and bin14_IDBA_re-assembly_contigs.fa_assembly.RAST.CDS.572_mRNA

Fatty acid activation
1. fatty-acid--CoA ligase (octadecenoate) (rxn09448_c0)
   ATP + CoA + octadecenoate -> PPi + AMP + Octadecenoyl-CoA  (cytosol)
   Genes: bin14_IDBA_re-assembly_contigs.fa_assembly.RAST.CDS.1079 and bin14_IDBA_re-assembly_contigs.fa_assembly.RAST.CDS.50 and bin14_IDBA_re-assembly_contigs.fa_assembly.RAST.CDS.1079_mRNA and bin14_IDBA_re-assembly_contigs.fa_assembly.RAST.CDS.980_mRNA and bin14_IDBA_re-assembly_contigs.fa_assembly.RAST.CDS.980 and bin14_IDBA_re-assembly_contigs.fa_assembly.RAST.CDS.50_mRNA

Nucleotide Salvage Pathway
1. Nucleoside triphosphate pyrophosphorylase (dttp) (rxn09014_c0), EC 3.6.1.-
   H2O + TTP -> PPi + 2 H+ + dTMP  (cytosol)
   Genes: bin14_IDBA_re-assembly_contigs.fa_assembly.RAST.CDS.845 and bin14_IDBA_re-assembly_contigs.fa_assembly.RAST.CDS.845_mRNA
2. ATP aminohydrolase (rxn00064_c0), EC 3.5.4.18
   H2O + ATP + H+ -> NH3 + ITP  (cytosol)

Glycerolipid metabolism
1. D-Glyceraldehyde:NAD+ oxidoreductase (rxn01286_c0), EC 1.2.1.3
   H2O + NAD + D-Glyceraldehyde -> NADH + 2 H+ + Glycerate  (cytosol)
   Genes: bin14_IDBA_re-assembly_contigs.fa_assembly.RAST.CDS.1687 and bin14_IDBA_re-assembly_contigs.fa_assembly.RAST.CDS.1687_mRNA

Phenylalanine metabolism
1. L-Phenylalanine:2-oxoglutarate aminotransferase (rxn00493_c0), EC 2.6.1.1, 2.6.1.5, 2.6.1.57, 2.6.1.58, 2.6.1.9
   2-Oxoglutarate + L-Phenylalanine <-> L-Glutamate + Phenylpyruvate  (cytosol)
   Genes: (bin14_IDBA_re-assembly_contigs.fa_assembly.RAST.CDS.738 and bin14_IDBA_re-assembly_contigs.fa_assembly.RAST.CDS.748 and bin14_IDBA_re-assembly_contigs.fa_assembly.RAST.CDS.567_mRNA and bin14_IDBA_re-assembly_contigs.fa_assembly.RAST.CDS.1141 and bin14_IDBA_re-assembly_contigs.fa_assembly.RAST.CDS.748_mRNA and bin14_IDBA_re-assembly_contigs.fa_assembly.RAST.CDS.1141_mRNA and bin14_IDBA_re-assembly_contigs.fa_assembly.RAST.CDS.567 and bin14_IDBA_re-assembly_contigs.fa_assembly.RAST.CDS.738_mRNA) or (bin14_IDBA_re-assembly_contigs.fa_assembly.RAST.CDS.1272 and bin14_IDBA_re-assembly_contigs.fa_assembly.RAST.CDS.1272_mRNA)

pyruvate fermentation to acetate and lactate I
1. pyruvate:NAD+ 2-oxidoreductase (CoA-acetylating) (rxn00154_c0), EC 1.8.1.4, 2.3.1.12, 1.2.4.1, 1.2.1.-
   NADH + CO2 + Acetyl-CoA -> NAD + CoA + Pyruvate  (cytosol)
   Genes: bin14_IDBA_re-assembly_contigs.fa_assembly.RAST.CDS.683

coenzyme B/coenzyme M regeneration III (coenzyme F420-dependent)
1. [c0] (rxn43076_c0), EC 1.8.98.4
   CoM-S-S-CoB + 2 Reduced-Factor-F420 + 2 Oxidizedferredoxin -> 4 H+ + CoM + HTP + 2 Oxidized-Factor-F420 + 2 Reducedferredoxin  (cytosol)
   Genes: bin14_IDBA_re-assembly_contigs.fa_assembly.RAST.CDS.1182_mRNA and bin14_IDBA_re-assembly_contigs.fa_assembly.RAST.CDS.1182

ATP biosynthesis
1. F(1)-ATPase (rxn08173_c0), EC 7.1.2.2, 3.6.3.14
   ADP [cytosol] + Phosphate [cytosol] + 4 H+ [extracellular space] <-> H2O [cytosol] + ATP [cytosol] + 3 H+ [cytosol]
   Genes: bin14_IDBA_re-assembly_contigs.fa_assembly.RAST.CDS.384 and bin14_IDBA_re-assembly_contigs.fa_assembly.RAST.CDS.383 and bin14_IDBA_re-assembly_contigs.fa_assembly.RAST.CDS.1035 and bin14_IDBA_re-assembly_contigs.fa_assembly.RAST.CDS.383_mRNA and bin14_IDBA_re-assembly_contigs.fa_assembly.RAST.CDS.385 and bin14_IDBA_re-assembly_contigs.fa_assembly.RAST.CDS.384_mRNA and bin14_IDBA_re-assembly_contigs.fa_assembly.RAST.CDS.387 and bin14_IDBA_re-assembly_contigs.fa_assembly.RAST.CDS.388_mRNA and bin14_IDBA_re-assembly_contigs.fa_assembly.RAST.CDS.385_mRNA and bin14_IDBA_re-assembly_contigs.fa_assembly.RAST.CDS.1036 and bin14_IDBA_re-assembly_contigs.fa_assembly.RAST.CDS.387_mRNA and bin14_IDBA_re-assembly_contigs.fa_assembly.RAST.CDS.1036_mRNA and bin14_IDBA_re-assembly_contigs.fa_assembly.RAST.CDS.1035_mRNA and bin14_IDBA_re-assembly_contigs.fa_assembly.RAST.CDS.388

assimilatory sulfate reduction III
1. adenylyl-sulfate reductase (thioredoxin) (rxn22316_c0), EC 1.8.4.10
   APS + Red-Thioredoxin -> AMP + H+ + Sulfite + Ox-Thioredoxin  (cytosol)
   Genes: bin14_IDBA_re-assembly_contigs.fa_assembly.RAST.CDS.1242_mRNA and bin14_IDBA_re-assembly_contigs.fa_assembly.RAST.CDS.1242 and bin14_IDBA_re-assembly_contigs.fa_assembly.RAST.CDS.183 and bin14_IDBA_re-assembly_contigs.fa_assembly.RAST.CDS.183_mRNA

methylerythritol phosphate pathway I
1. [c0] (rxn43581_c0), EC 1.17.7.3
   H2O + 1-Hydroxy-2-methyl-2-butenyl 4-diphosphate + Oxidized-flavodoxins <-> 2 H+ + 2-C-methyl-D-erythritol2-4-cyclodiphosphate + Reduced-flavodoxins  (cytosol)
   Genes: bin14_IDBA_re-assembly_contigs.fa_assembly.RAST.CDS.66 and bin14_IDBA_re-assembly_contigs.fa_assembly.RAST.CDS.66_mRNA

Transport, Outer Membrane Porin
1. chloride (Cl-1) transport via diffusion (extracellular to periplasm) (rxn08234_c0)
   Cl- [extracellular space] <-> Cl- [cytosol]
   Genes: bin14_IDBA_re-assembly_contigs.fa_assembly.RAST.CDS.1006 and bin14_IDBA_re-assembly_contigs.fa_assembly.RAST.CDS.1006_mRNA
2. thiosulfate transport via diffusion (extracellular to periplasm) (rxn09330_c0)
   H2S2O3 [cytosol] <-> H2S2O3 [extracellular space]

lipoate biosynthesis and incorporation III (Bacillus)
1. octanoyl:GcvH transferase (rxn23336_c0), EC 2.3.1.181
   Octanoyl-ACP + Gcv-H <-> H+ + ACP + N(6)-octanoyl-L-lysine residue  (cytosol)
   Genes: bin14_IDBA_re-assembly_contigs.fa_assembly.RAST.CDS.1298_mRNA and bin14_IDBA_re-assembly_contigs.fa_assembly.RAST.CDS.1298

Entner-Doudoroff pathway III (semi-phosphorylative)
1. RXN-3443 (rxn23850_c0), EC 1.2.1.3
   H2O + NAD + Glyceraldehyde3-phosphate -> NADH + 2 H+ + 3-Phosphoglycerate  (cytosol)
   Genes: bin14_IDBA_re-assembly_contigs.fa_assembly.RAST.CDS.1687 and bin14_IDBA_re-assembly_contigs.fa_assembly.RAST.CDS.1687_mRNA

thioredoxin pathway
1. NADPH-thioredoxin reductase (rxn27318_c0), EC 1.8.1.9
   NADP + Red-Thioredoxin <-> NADPH + H+ + Ox-Thioredoxin  (cytosol)
   Genes: bin14_IDBA_re-assembly_contigs.fa_assembly.RAST.CDS.1719_mRNA and bin14_IDBA_re-assembly_contigs.fa_assembly.RAST.CDS.1719 and bin14_IDBA_re-assembly_contigs.fa_assembly.RAST.CDS.1788_mRNA and bin14_IDBA_re-assembly_contigs.fa_assembly.RAST.CDS.1788

thiazole component of thiamine diphosphate biosynthesis I
1. cysteine:[ThiI sulfur-carrier protein]-L-cysteine sulfurtransferase desulfurase (rxn45692_c0)
   L-Cysteine + Sulfur-Carrier-Proteins-ThiI -> L-Alanine + C15812  (cytosol)
   Genes: bin14_IDBA_re-assembly_contigs.fa_assembly.RAST.CDS.1620

aminopropanol phosphate biosynthesis II
1. L-2-amino-3-oxobutanoate decarboxylation (spontaneous) (rxn02666_c0)
   H+ + L-2-Amino-acetoacetate -> CO2 + Aminoacetone  (cytosol)

Transport, Peroxisomal
1. CO2 transporter via diffusion (rxn05467_c0)
   CO2 [extracellular space] <-> CO2 [cytosol]

L-lysine degradation VII
1. RXN-8243 (rxn24718_c0)
   H2O2 + 2-Oxo-6-aminocaproate -> H2O + CO2 + 5-Aminopentanoate  (cytosol)

Teichoic acid biosynthesis
1. trans-hexaprenyltranstransferase (rxn03891_c0), EC 2.5.1.-, 2.5.1.30
   all-trans-Hexaprenyl diphosphate + Isopentenyldiphosphate -> PPi + H+ + all-trans-Heptaprenyl diphosphate  (cytosol)

superpathway of phospholipid biosynthesis I (bacteria)
1. acyl-CoA:sn-glycerol-3-phosphate 1-O-acyltransferase (rxn10204_c0), EC 2.3.1.15
   Glycerol-3-phosphate + strcoa -> CoA + 1-octadecanoyl-sn-glycerol 3-phosphate  (cytosol)

Fatty acid oxidation
1. hexadecenoyl-coa cis-trans isomerization (rxn08706_c0), EC 5.3.3.8
   Hexadecenoyl-CoA -> H+ + (2E)-Hexadecenoyl-CoA  (cytosol)

Fatty Acid Metabolism
1. Fatty acid oxidation (n-C16:1) (rxn10663_c0)
   7 NADH + PPi + AMP + 8 Acetyl-CoA + 2 H+ + 6 FADH2 -> 7 H2O + ATP + 7 NAD + 8 CoA + 6 FAD + hexadecenoate  (cytosol)

Synthesis and degradation of ketone bodies
1. succinyl-CoA:acetoacetate CoA-transferase (rxn00290_c0), EC 2.8.3.5
   Succinate + Acetoacetyl-CoA -> Succinyl-CoA + Acetoacetate  (cytosol)
2. (S)-3-hydroxy-3-methylglutaryl-CoA acetoacetate-lyase (acetyl-CoA-forming) (rxn00991_c0), EC 4.1.3.4
   Acetyl-CoA + Acetoacetate -> HMG-CoA  (cytosol)

L-valine degradation I
1. 3-methyl-2-oxobutanoate:NAD+ oxidoreductase (CoA-mehtylpropanoylating) (rxn00899_c0), EC 1.2.1.25
   NADH + CO2 + Isobutyryl-CoA -> NAD + CoA + 3-Methyl-2-oxobutanoate  (cytosol)

ophiobolin F biosynthesis
1. geranylgeranyl-diphosphate:isopentenyl-diphosphate transtransferase (rxn05287_c0), EC 2.5.1.81
   Isopentenyldiphosphate + Geranylgeranyl diphosphate -> pendp + PPi + H+  (cytosol)